Pathway: Biotin metabolism - Aeromonas salmonicida O23A
KEGG pathway aeo00780
Organism: Aeromonas salmonicida O23A (Prokaryotes > Bacteria > other Gammaproteobacteria > Aeromonas)
The steps and any description are KEGG's general ones. This genome's genes are matched to them by orthology.
Class: Metabolism > Metabolism of cofactors and vitamins

## Biotin biosynthesis, pimeloyl-ACP/CoA => biotin (module M00123, complete in this genome)
1) Pimeloyl-[acyl-carrier protein] => 8-Amino-7-oxononanoate. Pimeloyl-[acyl-carrier protein] + L-Alanine <=> 8-Amino-7-oxononanoate + Acyl-carrier protein + CO2 (R10124, EC 2.3.1.47). Catalysed by 8-amino-7-oxononanoate synthase: O23A_p2083.
2) New starting compound: Pimeloyl-CoA => 8-Amino-7-oxononanoate. Pimeloyl-CoA + L-Alanine <=> 8-Amino-7-oxononanoate + CoA + CO2 (R03210, EC 2.3.1.47). Catalysed by 8-amino-7-oxononanoate synthase: O23A_p2083.
3) 8-Amino-7-oxononanoate => 7,8-Diaminononanoate. S-Adenosyl-L-methionine + 8-Amino-7-oxononanoate <=> S-Adenosyl-4-methylthio-2-oxobutanoate + 7,8-Diaminononanoate (R03231, EC 2.6.1.62). Catalysed by adenosylmethionine---8-amino-7-oxononanoate aminotransferase: O23A_p2085.
4) 7,8-Diaminononanoate => Dethiobiotin. ATP + 7,8-Diaminononanoate + CO2 <=> ADP + Orthophosphate + Dethiobiotin (R03182, EC 6.3.3.3). Catalysed by dethiobiotin synthetase: O23A_p2081.
5) Dethiobiotin => Biotin. Dethiobiotin + Sulfur donor + 2 S-Adenosyl-L-methionine + 2 e- + 2 H+ <=> Biotin + 2 L-Methionine + 2 5'-Deoxyadenosine (R01078, EC 2.8.1.6). Catalysed by biotin synthase: O23A_p2084.

## Pimeloyl-ACP biosynthesis, BioC-BioH pathway, malonyl-ACP => pimeloyl-ACP (module M00572, partly present)
1) Malonyl-[acyl-carrier protein] => Malonyl-[acp] methyl ester. S-Adenosyl-L-methionine + Malonyl-[acyl-carrier protein] <=> S-Adenosyl-L-homocysteine + Malonyl-[acp] methyl ester (R09543, EC 2.1.1.197). Catalysed by malonyl-CoA O-methyltransferase: O23A_p2082.
2) Malonyl-[acp] methyl ester => 3-Ketoglutaryl-[acp] methyl ester. Malonyl-[acp] methyl ester + Malonyl-[acyl-carrier protein] <=> 3-Ketoglutaryl-[acp] methyl ester + CO2 + Acyl-carrier protein (R10115, EC 2.3.1.179, 2.3.1.41). Catalysed by 3-oxoacyl-[acyl-carrier-protein] synthase I: O23A_p0099, O23A_p1651; 3-oxoacyl-[acyl-carrier-protein] synthase II: O23A_p0102, O23A_p1434.
3) 3-Ketoglutaryl-[acp] methyl ester => 3-Hydroxyglutaryl-[acp] methyl ester. 3-Ketoglutaryl-[acp] methyl ester + NADPH + H+ <=> 3-Hydroxyglutaryl-[acp] methyl ester + NADP+ (R10116, EC 1.1.1.100). Catalysed by 3-oxoacyl-[acyl-carrier protein] reductase: O23A_p0101, O23A_p1227, O23A_p1436, O23A_p3203, O23A_p3844.
4) 3-Hydroxyglutaryl-[acp] methyl ester => Enoylglutaryl-[acp] methyl ester. 3-Hydroxyglutaryl-[acp] methyl ester <=> Enoylglutaryl-[acp] methyl ester + H2O (R10117, EC 4.2.1.59). Catalysed by 3-hydroxyacyl-[acyl-carrier-protein] dehydratase: O23A_p2432.
5) Enoylglutaryl-[acp] methyl ester => Glutaryl-[acp] methyl ester. Reaction R10118. No gene is listed for this step.
6) Glutaryl-[acp] methyl ester => 3-Ketopimeloyl-[acp] methyl ester. Glutaryl-[acp] methyl ester + Malonyl-[acyl-carrier protein] <=> 3-Ketopimeloyl-[acp] methyl ester + CO2 + Acyl-carrier protein (R10119, EC 2.3.1.179, 2.3.1.41). Catalysed by 3-oxoacyl-[acyl-carrier-protein] synthase I: O23A_p0099, O23A_p1651; 3-oxoacyl-[acyl-carrier-protein] synthase II: O23A_p0102, O23A_p1434.
7) 3-Ketopimeloyl-[acp] methyl ester => 3-Hydroxypimeloyl-[acp] methyl ester. 3-Ketopimeloyl-[acp] methyl ester + NADPH + H+ <=> 3-Hydroxypimeloyl-[acp] methyl ester + NADP+ (R10120, EC 1.1.1.100). Catalysed by 3-oxoacyl-[acyl-carrier protein] reductase: O23A_p0101, O23A_p1227, O23A_p1436, O23A_p3203, O23A_p3844.
8) 3-Hydroxypimeloyl-[acp] methyl ester => Enoylpimeloyl-[acp] methyl ester. 3-Hydroxypimeloyl-[acp] methyl ester <=> Enoylpimeloyl-[acp] methyl ester + H2O (R10121, EC 4.2.1.59). Catalysed by 3-hydroxyacyl-[acyl-carrier-protein] dehydratase: O23A_p2432.
9) Enoylpimeloyl-[acp] methyl ester => Pimeloyl-[acyl-carrier protein] methyl ester. Reaction R10122. No gene is listed for this step.
10) Pimeloyl-[acyl-carrier protein] methyl ester => Pimeloyl-[acyl-carrier protein]. Pimeloyl-[acyl-carrier protein] methyl ester + H2O <=> Pimeloyl-[acyl-carrier protein] + Methanol (R09725, EC 3.1.1.85). Catalysed by pimeloyl-[acyl-carrier protein] methyl ester esterase: O23A_p3404.

## Further reactions
  8-Amino-7-(carboxyamino)nonanoate => Dethiobiotin. 8-Amino-7-(carboxyamino)nonanoate + ATP <=> Dethiobiotin + ADP + Orthophosphate (R12934, EC 6.3.3.3). Catalysed by dethiobiotin synthetase: O23A_p2081.
  Biotin => Biotinyl-5'-AMP. ATP + Biotin <=> Diphosphate + Biotinyl-5'-AMP (R01074, EC 6.3.4.15). Catalysed by BirA family transcriptional regulator, biotin operon repressor / biotin---[acetyl-CoA-carboxylase] ligase: O23A_p3980.
  Biotinyl-5'-AMP => Holo-[carboxylase]. Biotinyl-5'-AMP + Apo-[carboxylase] <=> AMP + Holo-[carboxylase] (R05145, EC 6.3.4.15). Catalysed by BirA family transcriptional regulator, biotin operon repressor / biotin---[acetyl-CoA-carboxylase] ligase: O23A_p3980.

## Modules complete in this genome
  Biotin biosynthesis, pimeloyl-ACP/CoA => biotin (M00123)
